One subsystem of E. coli iJR904 (bioasp/meneco-pp), a genome-scale metabolic model of an organism or community that the file does not name: 4 reactions.
The model file names no subsystems; reactions are grouped by the subsystem or pathway that their identifiers have in BiGG, VMH, KEGG or MetaCyc, so a group may be only a fragment of its pathway.

1. Isocitrate lyase, EC 4.1.3.1
   Isocitrate -> Succinate + Glyoxylate  (cytosol)

2. Malate synthase, EC 2.3.3.9
   Acetyl-CoA + Glyoxylate + H2O -> H+ + mal-L + Coenzyme A  (cytosol)

3. Inorganic diphosphatase, EC 3.6.1.1
   H2O + Diphosphate -> H+ + 2 Phosphate  (cytosol)

4. Phosphoenolpyruvate carboxykinase, EC 4.1.1.49
   ATP C10H12N5O13P3 + Oxaloacetate -> CO2 + ADP C10H12N5O10P2 + Phosphoenolpyruvate  (cytosol)

Subsystem: Anaplerotic Reactions